One subsystem of Path2Models BMID000000141768, a genome-scale metabolic model of Prevotella melaninogenica (strain ATCC 25845 / DSM 7089 / JCM 6325 / VPI 2381 / B282): 12 reactions and 13 genes.
The model assigns no subsystems; reactions are grouped by the KEGG pathway of their KEGG reaction, so a group may be only a fragment of its pathway. Arrows are two-way because the pipeline did not curate directions.

1. CDP-diacylglycerol:L-serine 3-phosphatidyltransferase, EC 2.7.8.8
   H(+) + CMP + 3-sn-phosphatidyl-L-serine <-> a CDP-diacylglycerol + L-serine  (intracellular)
   Genes: pssA [HMPREF0659_A5449] or MetaCyc_GH7V_449_MONOMER

2. CTP:phosphatidate cytidyltransferase, EC 2.7.7.41
   H(+) + diphosphate(3-) + a CDP-diacylglycerol <-> H(+) + a 1,2-diacylglycerol-3-phosphate + CTP(3-)  (intracellular)
   Genes: HMPREF0659_RS05330 [HMPREF0659_A6060] or MetaCyc_GH7V_1054_MONOMER

3. acyl-CoA:1-acyl-sn-glycerol-3-phosphate 2-O-acyltransferase, EC 2.3.1.51
   a 1,2-diacylglycerol-3-phosphate + CoA <-> 1-acyl-sn-glycerol 3-phosphate + acyl-CoA  (intracellular)
   Genes: HMPREF0659_RS05035 [HMPREF0659_A6002]

4. CDP-diacylglycerol:phosphatidylglycerol 3-phosphatidyltransferase, EC 2.7.8.-, 2.7.8.5
   H(+) + CMP + a cardiolipin <-> a CDP-diacylglycerol + sn-glycerol 3-phosphate(2-)  (intracellular)
   Genes: cls [HMPREF0659_A6093] or MetaCyc_GH7V_1087_MONOMER

5. CDP-diacylglycerol:sn-glycerol-3-phosphate 3-phosphatidyltransferase, EC 2.7.8.5
   H(+) + CMP + 3-(3-sn-phosphatidyl)-sn-glycerol 1-phosphate <-> a CDP-diacylglycerol + sn-glycerol 3-phosphate(2-)  (intracellular)

6. sn-Glycerol-3-phosphate:NAD+ 2-oxidoreductase, EC 1.1.1.261, 1.1.1.8, 1.1.1.94
   H(+) + NADH(2-) + glycerone phosphate <-> sn-glycerol 3-phosphate(2-) + NAD(+)  (intracellular)
   Genes: HMPREF0659_RS05245 [HMPREF0659_A6045]

7. sn-Glycerol-3-phosphate:NADP+ 2-oxidoreductase, EC 1.1.1.261, 1.1.1.94
   H(+) + NADPH + glycerone phosphate <-> NADP(+) + sn-glycerol 3-phosphate(2-)  (intracellular)
   Genes: HMPREF0659_RS05245 [HMPREF0659_A6045]

8. R07390, EC 2.7.8.-
   alditol + a cardiolipin <-> 2 sn-glycerol 3-phosphate(2-)  (intracellular)
   Genes: cls [HMPREF0659_A6093] or MetaCyc_GH7V_1087_MONOMER

9. Phosphatidylglycerophosphate phosphohydrolase, EC 3.1.3.27
   H2O + 3-(3-sn-phosphatidyl)-sn-glycerol 1-phosphate <-> sn-glycerol 3-phosphate(2-) + phosphate  (intracellular)

10. L-1-phosphatidylethanolamine:L-serine phosphatidyltransferase, EC 2.7.8.29
   ethanolamine + 3-sn-phosphatidyl-L-serine <-> sn-glycero-3-phosphoethanolamine zwitterion + L-serine  (intracellular)
   Genes: HMPREF0659_RS02280 [HMPREF0659_A5448]

11. Phsophatidyl-L-serine carboxy-lyase, EC 4.1.1.65
   H(+) + 3-sn-phosphatidyl-L-serine <-> CO(2) + sn-glycero-3-phosphoethanolamine zwitterion  (intracellular)
   Genes: HMPREF0659_RS02280 [HMPREF0659_A5448] or MetaCyc_GH7V_448_MONOMER

12. Phosphatidylcholine 2-acylhydrolase, EC 3.1.1.4
   H(+) + fatty acid anion + 1-acylglycerophosphocholine <-> H(+) + a 1,2-diacyl-sn-glycero-3-phosphocholine + H2O  (intracellular)
   Genes: MetaCyc_GH7V_872_MONOMER or MetaCyc_GH7V_952_MONOMER or MetaCyc_GH7V_1297_MONOMER

Genes: pssA, MetaCyc_GH7V_449_MONOMER, HMPREF0659_RS05035, HMPREF0659_RS05245, HMPREF0659_RS05330, MetaCyc_GH7V_1054_MONOMER, HMPREF0659_RS02280, MetaCyc_GH7V_448_MONOMER, cls, MetaCyc_GH7V_1087_MONOMER, MetaCyc_GH7V_872_MONOMER, MetaCyc_GH7V_952_MONOMER, MetaCyc_GH7V_1297_MONOMER

Subsystem: Glycerophospholipid metabolism